One subsystem of bsubtilis (hollowjellyfish0405/GEM-Analysis-gapseq-AlphaGEM-Zebrafish), a genome-scale metabolic model of an organism or community that the file does not name: 3 reactions.

1. pyruvate ferredoxin oxidoreductase, EC 1.2.7.1, 1.2.7.2
   H+ + CO2 + Acetyl-CoA + 2 Reducedferredoxin <-> Pyruvate + CoA + 2 Oxidizedferredoxin  (cytosol)

2. PDH2, EC 1.2.7.1, 1.2.7.2
   2 H+ + Pyruvate + CoA + FMN -> CO2 + Acetyl-CoA + FMNH2  (cytosol)

3. 2-oxobutanoate:ferredoxin 2-oxidoreductase (CoA-propionylating), EC 1.2.7.1, 1.2.7.2
   CoA + 2-Oxobutyrate + 2 Oxidizedferredoxin -> H+ + CO2 + Propionyl-CoA + 2 Reducedferredoxin  (cytosol)

Subsystem: PWY-8189